One subsystem of . (ModelSEED/MicrobiomeNotebooks), a genome-scale metabolic model of Hoylesella buccalis ATCC 35310: 9 reactions and 7 genes.
The model file names no subsystems; reactions are grouped by the subsystem or pathway that their identifiers have in BiGG, VMH, KEGG or MetaCyc, so a group may be only a fragment of its pathway.

reaction | equation | compartment | EC | gene rule | PMID
ATP:D-ribose 5-phosphotransferase | ATP + D-Ribose → ADP + H+ + ribose-5-phosphate | cytosol | 2.7.1.15 | NPJBCH_11385 | -
D-ribose-5-phosphate aldose-ketose-isomerase | ribose-5-phosphate ⇌ D-Ribulose5-phosphate | cytosol | 5.3.1.6 | NPJBCH_03265 | -
D-Ribulose-5-phosphate 3-epimerase | D-Ribulose5-phosphate ⇌ D-Xylulose5-phosphate | cytosol | 5.1.3.1 | NPJBCH_02405 | -
Sedoheptulose-7-phosphate:D-glyceraldehyde-3-phosphate glycolaldehyde transferase | Glyceraldehyde3-phosphate + Sedoheptulose7-phosphate ⇌ ribose-5-phosphate + D-Xylulose5-phosphate | cytosol | 2.2.1.1 | NPJBCH_03270 | -
ATP:D-ribose-5-phosphate diphosphotransferase | ATP + ribose-5-phosphate ⇌ AMP + H+ + PRPP | cytosol | 2.7.6.1 | NPJBCH_02660 | -
6-Phospho-D-glucono-1,5-lactone lactonohydrolase | H2O + 6-phospho-D-glucono-1-5-lactone → H+ + 6-Phospho-D-gluconate | cytosol | 3.1.1.31 | NPJBCH_01880 | -
2-deoxy-D-ribose-5-phosphate acetaldehyde-lyase (D-glyceraldehyde-3-phosphate-forming) | deoxyribose-5-phosphate ⇌ Acetaldehyde + Glyceraldehyde3-phosphate | cytosol | 4.1.2.4 | NPJBCH_11255 | -
Deoxyribokinase | ADP + H+ + deoxyribose-5-phosphate ⇌ ATP + Thyminose | cytosol | 2.7.1.15 | NPJBCH_11385 | -
sedoheptulose-7-phosphate:D-glyceraldehyde-3-phosphate glyceronetransferase | D-fructose-6-phosphate + D-Erythrose4-phosphate → Glyceraldehyde3-phosphate + Sedoheptulose7-phosphate | cytosol | 2.2.1.2 | - | -

Genes: NPJBCH_03265, NPJBCH_11385, NPJBCH_02405, NPJBCH_01880, NPJBCH_11255, NPJBCH_02660, NPJBCH_03270

Subsystem: Pentose phosphate pathway